EICOSANOID METABOLISM in an organism or community that the file does not name
Subsystem of iCHO2101 (LewisLabUCSD/iCHO3K), a genome-scale metabolic model of an organism or community that the file does not name. It holds 245 reactions and 65 genes.

1. Leukotriene C4 synthase, EC 4.4.1.20
   Reduced glutathione + leukotriene A4(1-) → leukotriene C4(2-)  (endoplasmic reticulum)
   Genes: (100764249) or (100759236) or (100774867)

2. Gamma-glutamyltransferase 5, EC 3.4.19.14
   H2O + leukotriene C4(2-) ⇌ L-glutamate(1-) + leukotriene D4(1-)  (endoplasmic reticulum)
   Genes: (100764088) or (100761732)

3. RE2051
   H2O + 1-lyso-2-arachidonoyl-phosphatidate ⇌ phosphate + 2-Arachidonoylglycerol  (cytosol)
   Genes: (100774527) or (100771106)

4. RE2050
   O2 + 2-Arachidonoylglycerol → 12-hydroperoxyeicosatetraenoate glyceryl ester  (cytosol)

5. RE2051
   H2O + 1-lyso-2-arachidonoyl-phosphatidate ⇌ phosphate + 2-Arachidonoylglycerol  (Golgi apparatus)
   Genes: 100774527

6. RE2051
   H2O + 1-lyso-2-arachidonoyl-phosphatidate ⇌ phosphate + 2-Arachidonoylglycerol  (endoplasmic reticulum)

7. RE2050
   O2 + 2-Arachidonoylglycerol → 12-hydroperoxyeicosatetraenoate glyceryl ester  (endoplasmic reticulum)

8. RE2360
   leukotriene E4(1-) + Acetyl-CoA ⇌ H+ + CoA + N-acetyl-leukotriene E4  (nucleus)
   Genes: 100774782

9. RE3012
   NAD(1-) + H2O + 20-oxo-leukotriene B4 ⇌ 2 H+ + NADH(2-) + w-carboxy leukotriene B4  (cytosol)

10. RE3562
   CoA + ATP(4-) + w-carboxy leukotriene B4 ⇌ AMP(2-) + Diphosphate(3-) + 20-CoA-20-oxo-leukotriene B4  (cytosol)
   Genes: 100762894

11. RE3335
   CoA + ATP(4-) + 6,7-dihydro-5-oxo-leukotriene B4 ⇌ AMP(2-) + Diphosphate(3-) + 5-oxo-12(R)-hydroxy-eicosa-8E,10E,14Z-trienoyl-CoA  (cytosol)
   Genes: 100762894

12. RE3345
   CoA + ATP(4-) + 6,7-dihydro-5-oxo-12-epi-leukotriene B ⇌ AMP(2-) + Diphosphate(3-) + 5-oxo-12(S)-hydroxy-eicosa-8E,10E,14Z-trienoyl-CoA  (cytosol)
   Genes: 100762894

13. RE3446
   CoA + ATP(4-) + 10,11-dihydro-leukotriene B4 ⇌ AMP(2-) + Diphosphate(3-) + 10,11-dihydro-LTB4-CoA  (cytosol)
   Genes: 100762894

14. RE3597
   H+ + NADPH(-4) + w-carboxy leukotriene B4 ⇌ NADP(-3) + 20-COOH-10,11-dihydro-LTB4  (cytosol)
   Genes: (100689020) or (103163344) or (100752270) or (100689019)

15. RE3437
   10,11-dihydro-20-trihydroxy-leukotriene B4 ⇌ H+ + H2O + 20-COOH-10,11-dihydro-LTB4  (cytosol)

16. RE1819
   H+ + NADPH(-4) + 12-oxo-c-LTB3 ⇌ NADP(-3) + 10,11-dihydro-12R-hydroxy-leukotriene C4  (cytosol)
   Genes: (100689020) or (103163344) or (100752270) or (100689019)

17. RE3307
   NADP(-3) + 6-trans-leukotriene B4 ⇌ H+ + NADPH(-4) + 5-oxo-6-trans-leukotriene B4  (cytosol)
   Genes: (100689020) or (103163344) or (100752270) or (100689019)

18. Carbonyl reductase [NADPH] 1, EC 1.1.1.197
   H+ + NADPH(-4) + 15-dehydro-prostaglandin E1(1-) → NADP(-3) + prostaglandin E1(1-)  (cytosol)
   Genes: (100689020) or (103163344) or (100752270) or (100689019)

19. RE3430
   H+ + NADPH(-4) + 12-oxo-leukotriene B4 ⇌ NADP(-3) + 10,11-dihydro-12-oxo-LTB4  (cytosol)
   Genes: (100689020) or (103163344) or (100752270) or (100689019)

20. RE3432
   H+ + NADPH(-4) + 10,11-dihydro-12-oxo-LTB4 ⇌ NADP(-3) + 10,11-dihydro-leukotriene B4  (cytosol)
   Genes: (100689020) or (103163344) or (100752270) or (100689019)

21. RE3431
   10,11-dihydro-leukotriene B4 ⇌ 10,11-dihydro-12-epi-leukotriene B4  (cytosol)

22. RE3434
   O2 + H+ + NADPH(-4) + 10,11-dihydro-12-epi-leukotriene B4 → NADP(-3) + H2O + 20-OH-10,11-dihydro-leukotriene B4  (cytosol)

23. RE3436
   O2 + H+ + NADPH(-4) + 20-OH-10,11-dihydro-leukotriene B4 → NADP(-3) + H2O + 10,11-dihydro-20-dihydroxy-LTB4  (cytosol)

24. RE3435
   O2 + H+ + NADPH(-4) + 10,11-dihydro-20-dihydroxy-LTB4 → NADP(-3) + H2O + 10,11-dihydro-20-trihydroxy-leukotriene B4  (cytosol)

25. RE3502
   NADP(-3) + 5-HEPE; 5-hydroxyeicosapentaenoate ⇌ H+ + NADPH(-4) + 5-oxo-EPE  (cytosol)
   Genes: (100689020) or (103163344) or (100752270) or (100689019)

26. Carbonyl reductase [NADPH] 1, EC 1.1.1.189
   H+ + NADPH(-4) + prostaglandin E2(1-) → NADP(-3) + prostaglandin F2alpha(1-)  (cytosol)
   Genes: (100689020) or (103163344) or (100752270) or (100689019)

27. RE3596
   H+ + NADPH(-4) + 12-oxo-20-carboxy-leukotriene B4 ⇌ NADP(-3) + 12-oxo-10,11-dihydro-20-COOH-LTB4  (cytosol)
   Genes: (100689020) or (103163344) or (100752270) or (100689019)

28. RE3308
   H+ + NADPH(-4) + 5-oxo-6E-12-epi-leukotriene B4 ⇌ NADP(-3) + 6,7-dihydro-5-oxo-12-epi-leukotriene B  (cytosol)

29. RE3310
   NADP(-3) + 6,7-dihydro-leukotriene B4 ⇌ H+ + NADPH(-4) + 6,7-dihydro-5-oxo-leukotriene B4  (cytosol)

30. Prostaglandin G/H synthase
   2 O2 + H+ + NADPH(-4) + arachidonate → NADP(-3) + H2O + prostaglandin H2(1-)  (cytosol)
   Genes: (100751220) or (100770867)

31. RE3536
   H+ + NADPH(-4) + S-(9-deoxy-delta9,12-PGD2)-glutathione ⇌ NADP(-3) + S-(11-OH-9-deoxy-delta9,12-PGD2)-glutathione  (cytosol)

32. RE3537
   H+ + NADPH(-4) + S-(9-deoxy-delta12-PGD2)-glutathione ⇌ NADP(-3) + S-(11-hydroxy-9-deoxy-delta12-PGD2)-glutathione  (cytosol)

33. GapFill-R03866
   O2 + H+ + NADPH(-4) + leukotriene B4(1-) ⇌ NADP(-3) + H2O + 20-hydroxy-leukotriene B4(1-)  (cytosol)
   Genes: (100755384) or (100761725) or (100773031) or (100773326) or (100774306) or (100774594)

34. RE3014
   O2 + H+ + NADPH(-4) + 20-hydroxy-leukotriene B4(1-) → NADP(-3) + H2O + 20-dihydroxyleukotriene B4  (cytosol)

35. RE3015
   O2 + H+ + NADPH(-4) + 20-dihydroxyleukotriene B4 → NADP(-3) + H2O + 20-trihydroxy-leukotriene-B4  (cytosol)

36. Prostaglandin-H2 D-isomerase [Precursor], EC 5.3.99.2
   prostaglandin H2(1-) ⇌ prostaglandin D2(1-)  (cytosol)
   Genes: 100768035

37. RE3422
   prostaglandin D2(1-) ⇌ H2O + 15-deoxy-PGD2  (cytosol)

38. Prostaglandin E synthase, EC 5.3.99.3
   prostaglandin H2(1-) ⇌ prostaglandin E2(1-)  (cytosol)
   Genes: 100774202

39. RE2067
   H2O + Prostaglandin PGE2 1-glyceryl ester ⇌ H+ + Glycerol + prostaglandin E2(1-)  (cytosol)

40. RE2068
   H2O + Prostaglandin PGE2 3-glyceryl ester ⇌ H+ + Glycerol + prostaglandin E2(1-)  (cytosol)

41. RE2069
   prostaglandin E2(1-) ⇌ H2O + prostaglandin-b2  (cytosol)

42. RE3567
   prostaglandin-c2 ⇌ prostaglandin-b2  (cytosol)

43. Prostaglandin F2alpha synthase
   prostaglandin H2(1-) + Oxidized thioredoxin → prostaglandin F2alpha(1-) + Reduced thioredoxin  (cytosol)
   Genes: 100755514

44. RE1077
   prostaglandin H2(1-) ⇌ H+ + malonic dialdehyde + 12S-HHT  (cytosol)

45. RE3018
   O2 + H+ + NADPH(-4) + 12-oxo-leukotriene B4 → NADP(-3) + H2O + 12-oxo-20-hydroxy-leukotriene B4  (cytosol)

46. RE3019
   O2 + H+ + NADPH(-4) + 12-oxo-20-hydroxy-leukotriene B4 → NADP(-3) + H2O + 12-oxo-20-dihydroxy-leukotriene B4  (cytosol)

47. RE3020
   O2 + H+ + NADPH(-4) + 12-oxo-20-dihydroxy-leukotriene B4 → NADP(-3) + H2O + 12-oxo-20-trihydroxy-leukotriene B4  (cytosol)

48. RE3022
   12-oxo-20-trihydroxy-leukotriene B4 ⇌ H+ + H2O + 12-oxo-20-carboxy-leukotriene B4  (cytosol)

49. RE3021
   12-oxo-20-dihydroxy-leukotriene B4 ⇌ H2O + 12,20-dioxo-leukotriene B4  (cytosol)

50. RE3506
   O2 + H+ + NADPH(-4) + leukotriene B5 → NADP(-3) + H2O + 20-hydroxy-leukotriene B5  (cytosol)

51. RE3568
   prostaglandin E1(1-) ⇌ H2O + prostaglandin A1(1-)  (cytosol)

52. RE3556, EC 5.3.3.9
   prostaglandin A1(1-) ⇌ prostaglandin C1(1-)  (cytosol)

53. RE3565
   prostaglandin C1(1-) ⇌ prostaglandin-b1  (cytosol)

54. RE3557
   Reduced glutathione + prostaglandin A1(1-) ⇌ S-(PGA1)-glutathione  (cytosol)

55. RE3587
   prostaglandin H1 ⇌ prostaglandin E1(1-)  (cytosol)

56. RE3010
   NAD(1-) + leukotriene B4(1-) ⇌ H+ + NADH(2-) + 12-oxo-leukotriene B4  (cytosol)
   Genes: (100689020) or (103163344) or (100752270) or (100689019)

57. RE1818
   Reduced glutathione + 12-oxo-leukotriene B4 ⇌ 12-oxo-c-LTB3  (cytosol)

58. RE3338
   NAD(1-) + 3(S),12(R)-dihydroxy-5-oxo-eicosa-8E,10E,14Z-trienoyl-CoA ⇌ H+ + NADH(2-) + 3,5-dioxo-12(R)-hydroxy-eicosa-8E,10E,14Z-trienoyl-CoA  (cytosol)
   Genes: 100757689

59. RE3340
   NAD(1-) + 3(S),12(S)-dihydroxy-5-oxo-eicosa-8E,10E,14Z-trienoyl-CoA ⇌ H+ + NADH(2-) + 3,5-dioxo-12(S)-hydroxy-eicosa-8E,10E,14Z-trienoyl-CoA  (cytosol)
   Genes: 100757689

60. RE3448
   NAD(1-) + 3(S),5(S),12(R)-trihydroxy-eicosa-8-trans-6,14-cis-trienoyl-CoA ⇌ H+ + NADH(2-) + 3-oxo-5(S),12(R)-dihydroxy-eicosa-8-trans-6,14-cis-trienoyl-CoA  (cytosol)
   Genes: 100757689

61. RE3564
   NAD(1-) + 20-CoA-20-oxo-18R-hydroxyleucotriene B4 ⇌ H+ + NADH(2-) + 18,20-dioxo-20-CoA-leukotriene B4  (cytosol)
   Genes: 100757689

62. RE3339
   H2O + 3-oxo-10(R)-hydroxy-octadeca-6E,8E,12Z-trienoyl-CoA ⇌ H+ + CoA + 3-oxo-10(R)-hydroxy-octadeca-6E,8E,12Z-trienoate  (cytosol)
   Genes: 100756252

63. RE3343
   H2O + 3-oxo-10(S)-hydroxy-octadeca-6E,8E,12Z-trienoyl-CoA ⇌ H+ + CoA + 3-oxo-10(S)-hydroxy-octadeca-6E,8E,12Z-trienoate  (cytosol)
   Genes: 100756252

64. RE3444
   H2O + 3(S),10(R)-OH-octadeca-6-trans-4,12-cis-trienoyl-CoA ⇌ H+ + CoA + 3(S),10(R)-OH-octadeca-6-trans-4,12-cis-trienoate  (cytosol)
   Genes: 100756252

65. RE3446
   CoA + ATP(4-) + 10,11-dihydro-12-epi-leukotriene B4 ⇌ Diphosphate(3-) + AMP(2-) + 10,11-dihydro-LTB4-CoA  (endoplasmic reticulum)
   Genes: (100762894) or (100752583) or (100751492) or (100760496) or (100754190) or (100773264)

66. RE3335
   CoA + ATP(4-) + 6,7-dihydro-5-oxo-12-epi-leukotriene B ⇌ Diphosphate(3-) + AMP(2-) + 5-oxo-12(R)-hydroxy-eicosa-8E,10E,14Z-trienoyl-CoA  (endoplasmic reticulum)
   Genes: (100762894) or (100752583) or (100751492) or (100760496) or (100754190) or (100773264)

67. RE3345
   CoA + ATP(4-) + 6,7-dihydro-5-oxo-12-epi-leukotriene B ⇌ Diphosphate(3-) + AMP(2-) + 5-oxo-12(S)-hydroxy-eicosa-8E,10E,14Z-trienoyl-CoA  (endoplasmic reticulum)
   Genes: (100762894) or (100752583) or (100751492) or (100760496) or (100754190) or (100773264)

68. RE3562
   CoA + ATP(4-) + w-carboxy leukotriene B4 ⇌ Diphosphate(3-) + AMP(2-) + 20-CoA-20-oxo-leukotriene B4  (endoplasmic reticulum)
   Genes: (100762894) or (100752583) or (100751492) or (100760496) or (100754190) or (100773264)

69. RE3485
   O2 + timnodonic acid C20:5, n-3 → 5-hydroperoxy-EPA  (nucleus)
   Genes: 100772492

70. RE3488
   O2 + timnodonic acid C20:5, n-3 → 15(R)-hydroperoxy-EPE  (nucleus)
   Genes: 100751220

71. RE3488
   O2 + timnodonic acid C20:5, n-3 → 15(R)-hydroperoxy-EPE  (endoplasmic reticulum)
   Genes: 100751220

72. RE3496
   PGH3 ⇌ Prostaglandin E3  (nucleus)

73. RE3498
   O2 + 15(R)-HEPE → H2O + 5(S),6(S)-epoxy-15(R)-HEPE  (nucleus)
   Genes: 100772492

74. RE3500
   H2O + 5(S),6(S)-epoxy-15(R)-HEPE ⇌ 15-epi-lipoxin B5  (cytosol)
   Genes: 100757328

75. RE3500
   H2O + 5(S),6(S)-epoxy-15(R)-HEPE ⇌ 15-epi-lipoxin B5  (peroxisome)
   Genes: 100757328

76. RE3501
   H2O + 5(S),6(S)-epoxy-15(R)-HEPE ⇌ 15-epi-lipoxin A5  (cytosol)
   Genes: 100757328

77. RE3501
   H2O + 5(S),6(S)-epoxy-15(R)-HEPE ⇌ 15-epi-lipoxin A5  (peroxisome)
   Genes: 100757328

78. RE3503
   O2 + 18R-HEPE → H2O + 5,6-epoxy,18R-HEPE  (nucleus)
   Genes: 100772492

79. RE3532
   Reduced glutathione + 9-deoxy-delta12-PGD2 ⇌ S-(9-deoxy-delta12-PGD2)-glutathione  (mitochondrion)
   Genes: (100750691) or (100764455) or (100774867)

80. RE3533
   Reduced glutathione + Prostaglandin J2 ⇌ S-(PGJ2)-glutathione  (mitochondrion)
   Genes: (100750691) or (100764455) or (100774867)

81. RE3554
   Reduced glutathione + Prostaglandin A2 ⇌ S-(PGA2)-glutathione  (endoplasmic reticulum)
   Genes: (100764249) or (100759236) or (100774867)

82. RE3557
   Reduced glutathione + prostaglandin A1(1-) ⇌ S-(PGA1)-glutathione  (mitochondrion)
   Genes: (100750691) or (100764455) or (100774867)

83. RE3557
   Reduced glutathione + prostaglandin A1(1-) ⇌ S-(PGA1)-glutathione  (endoplasmic reticulum)
   Genes: (100764249) or (100759236) or (100774867)

84. RE3560
   H2O + 18-CoA-18-oxo-dinorleukotriene B4 ⇌ H+ + CoA + omega-carboxy-trinor-leukotriene B4  (cytosol)
   Genes: 100756252

85. RE3562
   CoA + ATP(4-) + w-carboxy leukotriene B4 ⇌ AMP(2-) + Diphosphate(3-) + 20-CoA-20-oxo-leukotriene B4  (peroxisome)
   Genes: (100762894) or (100752583) or (100751492) or (100760496) or (100754190) or (100773264)

86. RE3561
   O2 + 20-CoA-20-oxo-leukotriene B4 → Hydrogen peroxide + 18E-20-oxo-20-CoA-LTB4  (peroxisome)
   Genes: 100689199

87. RE3563
   H2O + 18E-20-oxo-20-CoA-LTB4 ⇌ 20-CoA-20-oxo-18R-hydroxyleucotriene B4  (peroxisome)
   Genes: 100754698

88. RE3564
   NAD(1-) + 20-CoA-20-oxo-18R-hydroxyleucotriene B4 ⇌ H+ + NADH(2-) + 18,20-dioxo-20-CoA-leukotriene B4  (peroxisome)
   Genes: (100754698) or (103161104)

89. RE3559
   CoA + 18,20-dioxo-20-CoA-leukotriene B4 ⇌ Acetyl-CoA + 18-CoA-18-oxo-dinorleukotriene B4  (peroxisome)
   Genes: (100754813) or (100753943)

90. RE3560
   H2O + 18-CoA-18-oxo-dinorleukotriene B4 ⇌ H+ + CoA + omega-carboxy-trinor-leukotriene B4  (peroxisome)
   Genes: (100761464) or (100773433) or (100756252)

91. RE3336
   CoA + 3,5-dioxo-12(R)-hydroxy-eicosa-8E,10E,14Z-trienoyl-CoA ⇌ Acetyl-CoA + 3-oxo-10(R)-hydroxy-octadeca-6E,8E,12Z-trienoyl-CoA  (peroxisome)
   Genes: (100754813) or (100753943)

92. RE3339
   H2O + 3-oxo-10(R)-hydroxy-octadeca-6E,8E,12Z-trienoyl-CoA ⇌ H+ + CoA + 3-oxo-10(R)-hydroxy-octadeca-6E,8E,12Z-trienoate  (peroxisome)
   Genes: (100761464) or (100773433) or (100756252)

93. RE3342
   CoA + 3,5-dioxo-12(S)-hydroxy-eicosa-8E,10E,14Z-trienoyl-CoA ⇌ Acetyl-CoA + 3-oxo-10(S)-hydroxy-octadeca-6E,8E,12Z-trienoyl-CoA  (peroxisome)
   Genes: (100754813) or (100753943)

94. RE3343
   H2O + 3-oxo-10(S)-hydroxy-octadeca-6E,8E,12Z-trienoyl-CoA ⇌ H+ + CoA + 3-oxo-10(S)-hydroxy-octadeca-6E,8E,12Z-trienoate  (peroxisome)
   Genes: (100761464) or (100773433) or (100756252)

95. RE3443
   CoA + 3-oxo-5(S),12(R)-dihydroxy-eicosa-8-trans-6,14-cis-trienoyl-CoA ⇌ Acetyl-CoA + 3(S),10(R)-OH-octadeca-6-trans-4,12-cis-trienoyl-CoA  (peroxisome)
   Genes: (100754813) or (100753943)

96. RE3444
   H2O + 3(S),10(R)-OH-octadeca-6-trans-4,12-cis-trienoyl-CoA ⇌ H+ + CoA + 3(S),10(R)-OH-octadeca-6-trans-4,12-cis-trienoate  (peroxisome)
   Genes: (100761464) or (100773433) or (100756252)

97. RE3575
   CoA + CoA-20-COOH-18-oxo-LTE4 ⇌ Acetyl-CoA + CoA-omega-COOH-dinor-LTE4  (peroxisome)
   Genes: (100754813) or (100753943)

98. RE3574
   H2O + CoA-omega-COOH-dinor-LTE4 ⇌ H+ + CoA + 18-carboxy-dinor-LTE4  (peroxisome)
   Genes: (100761464) or (100773433) or (100756252)

99. RE3580
   O2 + CoA-omega-COOH-dinor-LTE4 → Hydrogen peroxide + CoA-18-COOH-16E-dinor-LTE5  (peroxisome)
   Genes: 100689199

100. RE3581
   H+ + NADPH(-4) + CoA-18-COOH-16E-dinor-LTE5 ⇌ NADP(-3) + CoA-18-COOH-15E-dinor-LTE4  (peroxisome)
   Genes: 100759323

101. RE1819
   H+ + NADPH(-4) + 12-oxo-c-LTB3 ⇌ NADP(-3) + 10,11-dihydro-12R-hydroxy-leukotriene C4  (peroxisome)

102. RE3307
   NADP(-3) + 6E-12-epi-leukotriene B4 ⇌ H+ + NADPH(-4) + 5-oxo-6E-12-epi-leukotriene B4  (peroxisome)

103. RE3308
   H+ + NADPH(-4) + 5-oxo-6E-12-epi-leukotriene B4 ⇌ NADP(-3) + 6,7-dihydro-5-oxo-12-epi-leukotriene B  (peroxisome)

104. RE3335
   CoA + ATP(4-) + 6,7-dihydro-5-oxo-12-epi-leukotriene B ⇌ 5-oxo-12(R)-hydroxy-eicosa-8E,10E,14Z-trienoyl-CoA + AMP(2-) + Diphosphate(3-)  (peroxisome)
   Genes: (100762894) or (100752583) or (100751492) or (100760496) or (100754190) or (100773264)

105. RE3334
   O2 + 5-oxo-12(R)-hydroxy-eicosa-8E,10E,14Z-trienoyl-CoA → Hydrogen peroxide + 5-oxo-12(R)-hydroxy-eicosa-2E,8E,10E,14Z-tetraenoyl-CoA  (peroxisome)
   Genes: 100689199

106. RE3337
   H2O + 5-oxo-12(R)-hydroxy-eicosa-2E,8E,10E,14Z-tetraenoyl-CoA ⇌ 3(S),12(R)-dihydroxy-5-oxo-eicosa-8E,10E,14Z-trienoyl-CoA  (peroxisome)
   Genes: 100754698

107. RE3338
   NAD(1-) + 3(S),12(R)-dihydroxy-5-oxo-eicosa-8E,10E,14Z-trienoyl-CoA ⇌ H+ + NADH(2-) + 3,5-dioxo-12(R)-hydroxy-eicosa-8E,10E,14Z-trienoyl-CoA  (peroxisome)
   Genes: (100754698) or (103161104)

108. RE3010
   leukotriene B4(1-) + NAD(1-) ⇌ H+ + NADH(2-) + 12-oxo-leukotriene B4  (peroxisome)

109. RE1818
   Reduced glutathione + 12-oxo-leukotriene B4 ⇌ 12-oxo-c-LTB3  (peroxisome)
   Genes: (100750691) or (100774867)

110. RE3430
   H+ + NADH(2-) + 12-oxo-leukotriene B4 ⇌ NAD(1-) + 10,11-dihydro-12-oxo-LTB4  (peroxisome)

111. RE3432
   H+ + NADPH(-4) + 10,11-dihydro-12-oxo-LTB4 ⇌ NADP(-3) + 10,11-dihydro-12-epi-leukotriene B4  (peroxisome)

112. RE3446
   CoA + ATP(4-) + 10,11-dihydro-12-epi-leukotriene B4 ⇌ AMP(2-) + Diphosphate(3-) + 10,11-dihydro-LTB4-CoA  (peroxisome)
   Genes: (100762894) or (100752583) or (100751492) or (100760496) or (100754190) or (100773264)

113. RE3445
   O2 + 10,11-dihydro-LTB4-CoA → Hydrogen peroxide + 5(S),12(R)-dihydroxy-eicosa-2,8-trans-6,14-cis-tetraenoyl-CoA  (peroxisome)
   Genes: 100689199

114. RE3447
   H2O + 5(S),12(R)-dihydroxy-eicosa-2,8-trans-6,14-cis-tetraenoyl-CoA ⇌ 3(S),5(S),12(R)-trihydroxy-eicosa-8-trans-6,14-cis-trienoyl-CoA  (peroxisome)
   Genes: 100754698

115. RE3448
   NAD(1-) + 3(S),5(S),12(R)-trihydroxy-eicosa-8-trans-6,14-cis-trienoyl-CoA ⇌ H+ + NADH(2-) + 3-oxo-5(S),12(R)-dihydroxy-eicosa-8-trans-6,14-cis-trienoyl-CoA  (peroxisome)
   Genes: (100754698) or (103161104)

116. RE3340
   NAD(1-) + 3(S),12(S)-dihydroxy-5-oxo-eicosa-8E,10E,14Z-trienoyl-CoA ⇌ H+ + NADH(2-) + 3,5-dioxo-12(S)-hydroxy-eicosa-8E,10E,14Z-trienoyl-CoA  (peroxisome)
   Genes: (100754698) or (103161104)

117. RE3572
   H+ + NADH(2-) + CoA-20-COOH-18-oxo-LTE4 ⇌ NAD(1-) + 18(R)-hydroxy-20-oxo-20-CoA-LTE4  (peroxisome)
   Genes: (100754698) or (103161104)

118. RE3578
   H2O + 18E-20-oxo-20-CoA-LTE4 ⇌ 18(R)-hydroxy-20-oxo-20-CoA-LTE4  (peroxisome)
   Genes: 100754698

119. RE3573
   H+ + NADH(2-) + 16,18-oxo-18-CoA-dinor-LTE4 ⇌ NAD(1-) + 16(S)-hydroxy-18-oxo-18-CoA-LTE4  (peroxisome)
   Genes: (100754698) or (103161104)

120. RE3583
   H2O + 16E-18-oxo-18-CoA-dinor-LTE4 ⇌ 16(S)-hydroxy-18-oxo-18-CoA-LTE4  (peroxisome)
   Genes: 100754698

121. RE3551
   NAD(1-) + 20-hydroxy-leukotriene E4(1-) ⇌ H+ + NADH(2-) + 20-oxo-leukotriene E4  (peroxisome)

122. RE3552
   H2O + NAD(1-) + 20-oxo-leukotriene E4 ⇌ 2 H+ + NADH(2-) + 20-COOH-leukotriene E4  (peroxisome)

123. RE3577
   CoA + ATP(4-) + 20-COOH-leukotriene E4 ⇌ AMP(2-) + Diphosphate(3-) + CoA-20-COOH-LTE4  (peroxisome)
   Genes: (100762894) or (100752583) or (100751492) or (100760496) or (100754190) or (100773264)

124. RE3576
   O2 + CoA-20-COOH-LTE4 → Hydrogen peroxide + 18E-20-oxo-20-CoA-LTE4  (peroxisome)
   Genes: 100689199

125. RE3345
   CoA + ATP(4-) + 6,7-dihydro-5-oxo-12-epi-leukotriene B ⇌ AMP(2-) + Diphosphate(3-) + 5-oxo-12(S)-hydroxy-eicosa-8E,10E,14Z-trienoyl-CoA  (peroxisome)
   Genes: (100762894) or (100752583) or (100751492) or (100760496) or (100754190) or (100773264)

126. RE3341
   O2 + 5-oxo-12(S)-hydroxy-eicosa-8E,10E,14Z-trienoyl-CoA → Hydrogen peroxide + 5-oxo-12(S)-hydroxy-eicosa-2E,8E,10E,14Z-tetraenoyl-CoA  (peroxisome)
   Genes: 100689199

127. RE3344
   H2O + 5-oxo-12(S)-hydroxy-eicosa-2E,8E,10E,14Z-tetraenoyl-CoA ⇌ 3(S),12(S)-dihydroxy-5-oxo-eicosa-8E,10E,14Z-trienoyl-CoA  (peroxisome)
   Genes: 100754698

128. RE3502
   NADP(-3) + 5-HEPE; 5-hydroxyeicosapentaenoate ⇌ H+ + NADPH(-4) + 5-oxo-EPE  (peroxisome)

129. RE3596
   H+ + NADPH(-4) + 12-oxo-20-carboxy-leukotriene B4 ⇌ NADP(-3) + 12-oxo-10,11-dihydro-20-COOH-LTB4  (peroxisome)

130. RE3597
   H+ + NADPH(-4) + w-carboxy leukotriene B4 ⇌ NADP(-3) + 20-COOH-10,11-dihydro-LTB4  (peroxisome)

131. RE3550
   H+ + O2 + NADPH(-4) + leukotriene E4(1-) → H2O + NADP(-3) + 20-hydroxy-leukotriene E4(1-)  (peroxisome)

132. RE3571
   2 O2 + (8Z,11Z,14Z)-eicosatrienoic acid → prostaglandin G1  (endoplasmic reticulum)
   Genes: 100751220

133. RE3586
   H2O + 13E-tetranor-16-oxo-16-CoA-LTE4 ⇌ H+ + CoA + 13E-tetranor-16-carboxy-LTE4  (peroxisome)
   Genes: (100761464) or (100773433) or (100756252)

134. RE3485
   O2 + timnodonic acid C20:5, n-3 → 5-hydroperoxy-EPA  (cytosol)

135. RE3486
   5-hydroperoxy-EPA ⇌ H2O + leukotriene A5  (cytosol)

136. RE3491
   H2O + leukotriene A5 ⇌ leukotriene B5  (cytosol)

137. RE3492
   H2O + leukotriene A5 ⇌ 5,12-dihydroxy-6E-LTB5  (cytosol)

138. RE3495
   Reduced glutathione + leukotriene A5 ⇌ leukotriene C5  (cytosol)

139. RE3494
   H2O + leukotriene C5 ⇌ L-glutamate(1-) + leukotriene D5  (cytosol)

140. Gamma-glutamyltransferase, EC 2.3.2.-
   L-glutamate(1-) + leukotriene E4(1-) ⇌ H2O + leukotriene F4  (cytosol)

141. Leukotriene C4 carboxypeptidase
   H2O + leukotriene C4(2-) ⇌ Glycine + leukotriene F4  (cytosol)

142. Leukotriene D4 dipeptidase, EC 3.4.14.6
   H2O + leukotriene D4(1-) ⇌ Glycine + leukotriene E4(1-)  (cytosol)

143. RE2360
   Acetyl-CoA + leukotriene E4(1-) ⇌ H+ + CoA + N-acetyl-leukotriene E4  (cytosol)

144. RE3493
   2 H+ + 5-hydroperoxy-EPA ⇌ H2O + 5-HEPE; 5-hydroxyeicosapentaenoate  (cytosol)

145. RE3488
   O2 + timnodonic acid C20:5, n-3 → 15(R)-hydroperoxy-EPE  (cytosol)

146. RE3488
   O2 + timnodonic acid C20:5, n-3 → 15(R)-hydroperoxy-EPE  (peroxisome)

147. RE2078
   prostaglandin E2(1-) ⇌ H2O + Prostaglandin A2  (mitochondrion)

148. RE3554
   Reduced glutathione + Prostaglandin A2 ⇌ S-(PGA2)-glutathione  (mitochondrion)
   Genes: (100750691) or (100764455) or (100774867)

149. RE1978
   H2O + Anandamide ⇌ arachidonate + ethanolamin  (cytosol)

150. Arachidonate 12-lipoxygenase
   O2 + arachidonate → 12-Hydroperoxyeicosa-5,8,10,14-tetraenoate, 12(S)-HPETE  (cytosol)
   Genes: 100764620

151. Arachidonate 12-lipoxygenase R, EC 1.13.11.-
   O2 + arachidonate → 12R-Hydroperoxyeicosatetraenoate; 12(R)-HPETE  (cytosol)
   Genes: 100761707

152. Arachidonate 15-lipoxygenase, EC 1.13.11.33
   O2 + arachidonate → 15(S)-HPETE(1-)  (cytosol)
   Genes: (100764916) or (100754473)

153. RE3490
   15(S)-HPETE(1-) ⇌ H2O + 15(S)-HEPE  (cytosol)

154. Arachidonate 5-lipoxygenase, EC 1.13.11.34
   O2 + arachidonate → 5(S)-HPETE(1-)  (cytosol)
   Genes: 100772492

155. Arachidonate 5-lipoxygenase, EC 1.13.11.34
   5(S)-HPETE(1-) → H2O + leukotriene A4(1-)  (cytosol)
   Genes: 100772492

156. Leukotriene A-4 hydrolase, EC 3.3.2.6
   H2O + leukotriene A4(1-) → leukotriene B4(1-)  (cytosol)
   Genes: 100753500

157. RE2070
   Prostaglandin PGE2 glyceryl ester ⇌ H2O + Prostaglandin PGB2 glyceryl ester  (cytosol)

158. RE2080
   Prostaglandin J2 ⇌ H2O + 15-deoxy-prostaglandin J2  (cytosol)

159. RE3423
   delta12-Prostaglandin J2 ⇌ H2O + 15-deoxy-prostaglandin J2  (cytosol)

160. RE3010
   leukotriene B4(1-) + NAD(1-) ⇌ H+ + NADH(2-) + 12-oxo-leukotriene B4  (endoplasmic reticulum)

161. RE1818
   Reduced glutathione + 12-oxo-leukotriene B4 ⇌ 12-oxo-c-LTB3  (endoplasmic reticulum)
   Genes: (100764249) or (100759236) or (100774867)

162. RE3018
   H+ + NADPH(-4) + O2 + 12-oxo-leukotriene B4 → H2O + NADP(-3) + 12-oxo-20-hydroxy-leukotriene B4  (endoplasmic reticulum)
   Genes: ((100761725) or (100772743) or (100774306) or (100774306)) and (100689241)

163. RE3019
   H+ + NADPH(-4) + O2 + 12-oxo-20-hydroxy-leukotriene B4 → H2O + NADP(-3) + 12-oxo-20-dihydroxy-leukotriene B4  (endoplasmic reticulum)
   Genes: ((100761725) or (100772743) or (100774306) or (100774306)) and (100689241)

164. RE3020
   H+ + NADPH(-4) + O2 + 12-oxo-20-dihydroxy-leukotriene B4 → H2O + NADP(-3) + 12-oxo-20-trihydroxy-leukotriene B4  (endoplasmic reticulum)
   Genes: ((100761725) or (100772743) or (100774306) or (100774306)) and (100689241)

165. RE3308
   H+ + NADPH(-4) + 5-oxo-6E-12-epi-leukotriene B4 ⇌ NADP(-3) + 6,7-dihydro-5-oxo-12-epi-leukotriene B  (endoplasmic reticulum)

166. RE3310
   NADP(-3) + 6,7-dihydro-leukotriene B4 ⇌ H+ + NADPH(-4) + 6,7-dihydro-5-oxo-leukotriene B4  (endoplasmic reticulum)

167. cytochrome P450 4B1
   H+ + NADPH(-4) + O2 + arachidonate → H2O + NADP(-3) + 12 hydroxy arachidonic acid  (endoplasmic reticulum)
   Genes: (100769255) and (100689241) or (100754177) and (100689241)

168. cytochrome p450 4F12/4F2
   H+ + NADPH(-4) + O2 + arachidonate → H2O + NADP(-3) + 20-Hydroxyeicosatetraenoic acid;20-HETE  (endoplasmic reticulum)
   Genes: (100767149) and (100689241) or (100774306) and (100689241) or (100761725) and (100689241)

169. cytochrome p450 4F12/4F2
   H+ + NADPH(-4) + O2 + leukotriene B4(1-) → H2O + NADP(-3) + 20-hydroxy-leukotriene B4(1-)  (endoplasmic reticulum)
   Genes: (100761725) and (100689241) or (100774306) and (100689241)

170. RE3014
   H+ + NADPH(-4) + O2 + 20-hydroxy-leukotriene B4(1-) → H2O + NADP(-3) + 20-dihydroxyleukotriene B4  (endoplasmic reticulum)
   Genes: ((100761725) or (100772743) or (100774306) or (100774306)) and (100689241)

171. RE3015
   H+ + NADPH(-4) + O2 + 20-dihydroxyleukotriene B4 → H2O + NADP(-3) + 20-trihydroxy-leukotriene-B4  (endoplasmic reticulum)
   Genes: ((100761725) or (100772743) or (100774306) or (100774306)) and (100689241)

172. RE3016
   H2O + H+ + w-carboxy leukotriene B4 ⇌ 20-trihydroxy-leukotriene-B4  (endoplasmic reticulum)

173. RE3017
   H2O + 20-oxo-leukotriene B4 ⇌ 20-dihydroxyleukotriene B4  (endoplasmic reticulum)

174. RE3011
   NAD(1-) + 20-hydroxy-leukotriene B4(1-) ⇌ H+ + NADH(2-) + 20-oxo-leukotriene B4  (endoplasmic reticulum)

175. RE3012
   H2O + NAD(1-) + 20-oxo-leukotriene B4 ⇌ 2 H+ + NADH(2-) + w-carboxy leukotriene B4  (endoplasmic reticulum)

176. cytochrome p450 leukotriene B4
   NADPH(-4) + 1.5 O2 + 20-hydroxy-leukotriene B4(1-) → 2 H2O + NADP(-3) + w-carboxy leukotriene B4  (endoplasmic reticulum)

177. cytochrome p450 4F8
   H+ + NADPH(-4) + O2 + arachidonate → H2O + NADP(-3) + 18 hydroxy arachidonic acid  (endoplasmic reticulum)

178. Prostaglandin G/H synthase
   H+ + NADPH(-4) + 2 O2 + arachidonate → H2O + NADP(-3) + prostaglandin H2(1-)  (endoplasmic reticulum)
   Genes: (100751220) or (100770867)

179. Prostaglandin-H2 D-isomerase [Precursor], EC 5.3.99.2
   prostaglandin H2(1-) ⇌ prostaglandin D2(1-)  (endoplasmic reticulum)
   Genes: 100762704

180. RE2079
   prostaglandin D2(1-) ⇌ H2O + Prostaglandin J2  (endoplasmic reticulum)

181. RE3533
   Reduced glutathione + Prostaglandin J2 ⇌ S-(PGJ2)-glutathione  (endoplasmic reticulum)
   Genes: (100764249) or (100759236) or (100774867)

182. RE3421
   Prostaglandin J2 ⇌ delta12-Prostaglandin J2  (endoplasmic reticulum)

183. RE3534
   Reduced glutathione + delta12-Prostaglandin J2 ⇌ S-(9-deoxy-delta9,12-PGD2)-glutathione  (endoplasmic reticulum)
   Genes: (100764249) or (100759236) or (100774867)

184. RE3524
   prostaglandin D2(1-) ⇌ H2O + delta12-Prostaglandin J2  (endoplasmic reticulum)

185. RE3535
   2 H+ + prostaglandin D2(1-) ⇌ H2O + 9-deoxy-delta12-PGD2  (endoplasmic reticulum)

186. RE3532
   Reduced glutathione + 9-deoxy-delta12-PGD2 ⇌ S-(9-deoxy-delta12-PGD2)-glutathione  (endoplasmic reticulum)
   Genes: (100764249) or (100759236) or (100774867)

187. Prostaglandin E synthase, EC 5.3.99.3
   prostaglandin H2(1-) ⇌ prostaglandin E2(1-)  (endoplasmic reticulum)
   Genes: (100770965) or (100758776)

188. Prostaglandin I2 synthase, EC 5.3.99.4
   prostaglandin H2(1-) ⇌ prostaglandin I2(1-)  (endoplasmic reticulum)
   Genes: 100757024

189. RE2958
   H2O + prostaglandin I2(1-) ⇌ 6-oxo-prostaglandin F1alpha  (endoplasmic reticulum)

190. Thromboxane-A synthase, EC 5.3.99.5
   prostaglandin H2(1-) → thromboxane A2(1-)  (endoplasmic reticulum)
   Genes: 100772642

191. RE3477
   H2O [endoplasmic reticulum] + thromboxane A2(1-) [endoplasmic reticulum] ⇌ 2 H+ [cytosol] + 11-dehydrothromboxane B2 [cytosol]

192. RE3434
   H+ + NADPH(-4) + O2 + 10,11-dihydro-12-epi-leukotriene B4 → H2O + NADP(-3) + 20-OH-10,11-dihydro-leukotriene B4  (endoplasmic reticulum)

193. RE3436
   H+ + NADPH(-4) + O2 + 20-OH-10,11-dihydro-leukotriene B4 → H2O + NADP(-3) + 10,11-dihydro-20-dihydroxy-LTB4  (endoplasmic reticulum)

194. RE3435
   H+ + NADPH(-4) + O2 + 10,11-dihydro-20-dihydroxy-LTB4 → H2O + NADP(-3) + 10,11-dihydro-20-trihydroxy-leukotriene B4  (endoplasmic reticulum)

195. RE3506
   H+ + NADPH(-4) + O2 + leukotriene B5 → H2O + NADP(-3) + 20-hydroxy-leukotriene B5  (endoplasmic reticulum)
   Genes: ((100761725) or (100772743) or (100774306) or (100774306)) and (100689241)

196. RE3421
   Prostaglandin J2 ⇌ delta12-Prostaglandin J2  (mitochondrion)

197. RE3534
   Reduced glutathione + delta12-Prostaglandin J2 ⇌ S-(9-deoxy-delta9,12-PGD2)-glutathione  (mitochondrion)
   Genes: (100750691) or (100764455) or (100774867)

198. RE3496
   PGH3 ⇌ Prostaglandin E3  (cytosol)

199. RE3498
   O2 + 15(R)-HEPE → H2O + 5(S),6(S)-epoxy-15(R)-HEPE  (endoplasmic reticulum)

200. RE3500
   H2O + 5(S),6(S)-epoxy-15(R)-HEPE ⇌ 15-epi-lipoxin B5  (endoplasmic reticulum)
   Genes: 100758590

201. RE3501
   H2O + 5(S),6(S)-epoxy-15(R)-HEPE ⇌ 15-epi-lipoxin A5  (endoplasmic reticulum)
   Genes: 100758590

202. RE3503
   O2 + 18R-HEPE → H2O + 5,6-epoxy,18R-HEPE  (cytosol)

203. RE3499
   H2O + 5,6-epoxy,18R-HEPE ⇌ 5,12,18R-TriHEPE  (cytosol)

204. RE3532
   Reduced glutathione + 9-deoxy-delta12-PGD2 ⇌ S-(9-deoxy-delta12-PGD2)-glutathione  (cytosol)

205. RE3533
   Reduced glutathione + Prostaglandin J2 ⇌ S-(PGJ2)-glutathione  (cytosol)

206. RE3534
   Reduced glutathione + delta12-Prostaglandin J2 ⇌ S-(9-deoxy-delta9,12-PGD2)-glutathione  (cytosol)

207. RE3554
   Reduced glutathione + Prostaglandin A2 ⇌ S-(PGA2)-glutathione  (cytosol)

208. RE3566
   Prostaglandin A2 ⇌ prostaglandin-c2  (cytosol)

209. RE3570
   2 H+ + 15-hydroperoxyeicosa-8Z,11Z,13E-trienoate ⇌ H2O + 15-hydroxy-(8Z,11Z,13E)-eicosatrienoate  (cytosol)

210. RE3571
   2 O2 + (8Z,11Z,14Z)-eicosatrienoic acid → prostaglandin G1  (cytosol)

211. RE1818
   Reduced glutathione + 12-oxo-leukotriene B4 ⇌ 12-oxo-c-LTB3  (mitochondrion)
   Genes: (100750691) or (100764455) or (100774867)

212. RE1819
   H+ + NADPH(-4) + 12-oxo-c-LTB3 ⇌ NADP(-3) + 10,11-dihydro-12R-hydroxy-leukotriene C4  (mitochondrion)

213. RE3307
   NADP(-3) + 6E-12-epi-leukotriene B4 ⇌ H+ + NADPH(-4) + 5-oxo-6E-12-epi-leukotriene B4  (mitochondrion)

214. RE3308
   H+ + NADPH(-4) + 5-oxo-6E-12-epi-leukotriene B4 ⇌ NADP(-3) + 6,7-dihydro-5-oxo-12-epi-leukotriene B  (mitochondrion)

215. RE3335
   CoA + ATP(4-) + 6,7-dihydro-5-oxo-12-epi-leukotriene B ⇌ Diphosphate(3-) + AMP(2-) + 5-oxo-12(R)-hydroxy-eicosa-8E,10E,14Z-trienoyl-CoA  (mitochondrion)
   Genes: (100762894) or (100773264) or (100752583) or (100751492) or (100760496)

216. RE3334
   O2 + 5-oxo-12(R)-hydroxy-eicosa-8E,10E,14Z-trienoyl-CoA → Hydrogen peroxide + 5-oxo-12(R)-hydroxy-eicosa-2E,8E,10E,14Z-tetraenoyl-CoA  (mitochondrion)

217. RE3337
   H2O + 5-oxo-12(R)-hydroxy-eicosa-2E,8E,10E,14Z-tetraenoyl-CoA ⇌ 3(S),12(R)-dihydroxy-5-oxo-eicosa-8E,10E,14Z-trienoyl-CoA  (mitochondrion)
   Genes: ((100758239) and (100757947)) or (100754654)

218. RE3338
   NAD(1-) + 3(S),12(R)-dihydroxy-5-oxo-eicosa-8E,10E,14Z-trienoyl-CoA ⇌ H+ + NADH(2-) + 3,5-dioxo-12(R)-hydroxy-eicosa-8E,10E,14Z-trienoyl-CoA  (mitochondrion)
   Genes: 100757689

219. RE3336
   CoA + 3,5-dioxo-12(R)-hydroxy-eicosa-8E,10E,14Z-trienoyl-CoA ⇌ Acetyl-CoA + 3-oxo-10(R)-hydroxy-octadeca-6E,8E,12Z-trienoyl-CoA  (mitochondrion)
   Genes: ((100758239) and (100757947)) or (100765829)

220. RE3339
   H2O + 3-oxo-10(R)-hydroxy-octadeca-6E,8E,12Z-trienoyl-CoA ⇌ H+ + CoA + 3-oxo-10(R)-hydroxy-octadeca-6E,8E,12Z-trienoate  (mitochondrion)
   Genes: (100772859) or (100755154)

221. RE3342
   CoA + 3,5-dioxo-12(S)-hydroxy-eicosa-8E,10E,14Z-trienoyl-CoA ⇌ Acetyl-CoA + 3-oxo-10(S)-hydroxy-octadeca-6E,8E,12Z-trienoyl-CoA  (mitochondrion)
   Genes: ((100758239) and (100757947)) or (100765829)

222. RE3343
   H2O + 3-oxo-10(S)-hydroxy-octadeca-6E,8E,12Z-trienoyl-CoA ⇌ H+ + CoA + 3-oxo-10(S)-hydroxy-octadeca-6E,8E,12Z-trienoate  (mitochondrion)
   Genes: (100772859) or (100755154)

223. RE3443
   CoA + 3-oxo-5(S),12(R)-dihydroxy-eicosa-8-trans-6,14-cis-trienoyl-CoA ⇌ Acetyl-CoA + 3(S),10(R)-OH-octadeca-6-trans-4,12-cis-trienoyl-CoA  (mitochondrion)
   Genes: ((100758239) and (100757947)) or (100765829)

224. RE3444
   H2O + 3(S),10(R)-OH-octadeca-6-trans-4,12-cis-trienoyl-CoA ⇌ H+ + CoA + 3(S),10(R)-OH-octadeca-6-trans-4,12-cis-trienoate  (mitochondrion)
   Genes: (100772859) or (100755154)

225. RE3559
   CoA + 18,20-dioxo-20-CoA-leukotriene B4 ⇌ Acetyl-CoA + 18-CoA-18-oxo-dinorleukotriene B4  (mitochondrion)
   Genes: ((100758239) and (100757947)) or (100765829)

226. RE3560
   H2O + 18-CoA-18-oxo-dinorleukotriene B4 ⇌ H+ + CoA + omega-carboxy-trinor-leukotriene B4  (mitochondrion)
   Genes: (100772859) or (100755154)

227. RE3010
   NAD(1-) + leukotriene B4(1-) ⇌ H+ + NADH(2-) + 12-oxo-leukotriene B4  (mitochondrion)

228. RE3430
   H+ + NADH(2-) + 12-oxo-leukotriene B4 ⇌ NAD(1-) + 10,11-dihydro-12-oxo-LTB4  (mitochondrion)

229. RE3432
   H+ + NADPH(-4) + 10,11-dihydro-12-oxo-LTB4 ⇌ NADP(-3) + 10,11-dihydro-12-epi-leukotriene B4  (mitochondrion)

230. RE3446
   CoA + ATP(4-) + 10,11-dihydro-12-epi-leukotriene B4 ⇌ Diphosphate(3-) + AMP(2-) + 10,11-dihydro-LTB4-CoA  (mitochondrion)
   Genes: (100762894) or (100773264) or (100752583) or (100751492) or (100760496)

231. RE3445
   O2 + 10,11-dihydro-LTB4-CoA → Hydrogen peroxide + 5(S),12(R)-dihydroxy-eicosa-2,8-trans-6,14-cis-tetraenoyl-CoA  (mitochondrion)

232. RE3447
   H2O + 5(S),12(R)-dihydroxy-eicosa-2,8-trans-6,14-cis-tetraenoyl-CoA ⇌ 3(S),5(S),12(R)-trihydroxy-eicosa-8-trans-6,14-cis-trienoyl-CoA  (mitochondrion)
   Genes: ((100758239) and (100757947)) or (100754654)

233. RE3448
   NAD(1-) + 3(S),5(S),12(R)-trihydroxy-eicosa-8-trans-6,14-cis-trienoyl-CoA ⇌ H+ + NADH(2-) + 3-oxo-5(S),12(R)-dihydroxy-eicosa-8-trans-6,14-cis-trienoyl-CoA  (mitochondrion)
   Genes: 100757689

234. RE3011
   NAD(1-) + 20-hydroxy-leukotriene B4(1-) ⇌ H+ + NADH(2-) + 20-oxo-leukotriene B4  (mitochondrion)

235. RE3012
   H2O + NAD(1-) + 20-oxo-leukotriene B4 ⇌ 2 H+ + NADH(2-) + w-carboxy leukotriene B4  (mitochondrion)

236. RE3562
   CoA + ATP(4-) + w-carboxy leukotriene B4 ⇌ Diphosphate(3-) + AMP(2-) + 20-CoA-20-oxo-leukotriene B4  (mitochondrion)
   Genes: (100762894) or (100773264) or (100752583) or (100751492) or (100760496)

237. RE3561
   O2 + 20-CoA-20-oxo-leukotriene B4 → Hydrogen peroxide + 18E-20-oxo-20-CoA-LTB4  (mitochondrion)

238. RE3563
   H2O + 18E-20-oxo-20-CoA-LTB4 ⇌ 20-CoA-20-oxo-18R-hydroxyleucotriene B4  (mitochondrion)
   Genes: ((100758239) and (100757947)) or (100754654)

239. RE3564
   NAD(1-) + 20-CoA-20-oxo-18R-hydroxyleucotriene B4 ⇌ H+ + NADH(2-) + 18,20-dioxo-20-CoA-leukotriene B4  (mitochondrion)
   Genes: 100757689

240. RE3340
   NAD(1-) + 3(S),12(S)-dihydroxy-5-oxo-eicosa-8E,10E,14Z-trienoyl-CoA ⇌ H+ + NADH(2-) + 3,5-dioxo-12(S)-hydroxy-eicosa-8E,10E,14Z-trienoyl-CoA  (mitochondrion)
   Genes: 100757689

241. RE3345
   CoA + ATP(4-) + 6,7-dihydro-5-oxo-12-epi-leukotriene B ⇌ Diphosphate(3-) + AMP(2-) + 5-oxo-12(S)-hydroxy-eicosa-8E,10E,14Z-trienoyl-CoA  (mitochondrion)
   Genes: (100762894) or (100773264) or (100752583) or (100751492) or (100760496)

242. RE3341
   O2 + 5-oxo-12(S)-hydroxy-eicosa-8E,10E,14Z-trienoyl-CoA → Hydrogen peroxide + 5-oxo-12(S)-hydroxy-eicosa-2E,8E,10E,14Z-tetraenoyl-CoA  (mitochondrion)

243. RE3344
   H2O + 5-oxo-12(S)-hydroxy-eicosa-2E,8E,10E,14Z-tetraenoyl-CoA ⇌ 3(S),12(S)-dihydroxy-5-oxo-eicosa-8E,10E,14Z-trienoyl-CoA  (mitochondrion)
   Genes: ((100758239) and (100757947)) or (100754654)

244. RE3597
   H+ + NADPH(-4) + w-carboxy leukotriene B4 ⇌ NADP(-3) + 20-COOH-10,11-dihydro-LTB4  (mitochondrion)

245. RE3596
   H+ + NADPH(-4) + 12-oxo-20-carboxy-leukotriene B4 ⇌ NADP(-3) + 12-oxo-10,11-dihydro-20-COOH-LTB4  (mitochondrion)